Model Exported from COBRA Toolbox (egreen18/LrGG_GEM): Transport, Outer Membrane Porin
Organism: an organism or community that the file does not name
47 reactions and 1 gene.
The model file names no subsystems; reactions are grouped by the subsystem or pathway that their identifiers have in BiGG, VMH, KEGG or MetaCyc, so a group may be only a fragment of its pathway.

1. LalaDgluMdapDala (pentapeptide) transport via diffusion (extracellular to periplasm)
   L-alanine-D-glutamate-meso-2,6-diaminoheptanedioate-D-alanine [extracellular space] <-> L-alanine-D-glutamate-meso-2,6-diaminoheptanedioate-D-alanine [periplasm]

2. 4-aminobutyrate transport via diffusion (extracellular to periplasm)
   4-Aminobutanoate [extracellular space] <-> 4-Aminobutanoate [periplasm]

3. N-acetylmuramate transport via diffusion (extracellular to periplasm)
   N-Acetylmuramate [extracellular space] -> N-Acetylmuramate [periplasm]

4. Adenine transport via diffusion (extracellular to periplasm)
   Adenine [extracellular space] <-> Adenine [periplasm]

5. L-alanine transport via diffusion (extracellular to periplasm)
   L-Alanine [extracellular space] <-> L-Alanine [periplasm]

6. GlcNAc-anhMurNAc transport via diffusion (extracellular to periplasm)
   N-Acetyl-D-glucosamine(anhydrous)N-Acetylmuramic acid [extracellular space] <-> N-Acetyl-D-glucosamine(anhydrous)N-Acetylmuramic acid [periplasm]

7. L-arginine transport via diffusion (extracellular to periplasm)
   L-Arginine [extracellular space] <-> L-Arginine [periplasm]

8. L-ascorbate transport via diffusion (extracellular to periplasm)
   L-Ascorbate [extracellular space] <-> L-Ascorbate [periplasm]

9. L-aspartate transport via diffusion (extracellular to periplasm)
   L-Aspartate [extracellular space] <-> L-Aspartate [periplasm]

10. Beta-alanine transport via diffusion (extracellular to periplasm)
   Beta-Alanine [extracellular space] <-> Beta-Alanine [periplasm]

11. Calcium (Ca+2) transport via diffusion (extracellular to periplasm), EC 3.6.3.8
   Calcium [extracellular space] <-> Calcium [periplasm]

12. Cadmium (Cd+2) transport via diffusion (extracellular to periplasm)
   Cadmium [extracellular space] <-> Cadmium [periplasm]

13. L-Cysteinylglycine transport via diffusion (extracellular to periplasm)
   Cys-Gly [extracellular space] <-> Cys-Gly [periplasm]

14. Citrate transport via diffusion (extracellular to periplasm)
   Citrate [extracellular space] <-> Citrate [periplasm]

15. Cellobiose transport transport via diffusion extracellular to periplasm
   Cellobiose [extracellular space] <-> Cellobiose [periplasm]
   Genes: COBRAProtein164 [lcl_NC_013198_1_prot_WP_005685771_1_999]

16. Cellobiose transport via permease
   Cellobiose [periplasm] -> Cellobiose [cytosol]

17. Chloride (Cl-1) transport via diffusion (extracellular to periplasm)
   Chloride [extracellular space] <-> Chloride [periplasm]

18. L-carnitine transport via diffusion (extracellular to periplasm)
   L-Carnitine [extracellular space] <-> L-Carnitine [periplasm]

19. Copper (Cu+1) transport via diffusion (extracellular to periplasm)
   Cu+ [extracellular space] <-> Cu+ [periplasm]

20. D-arabinose transport via diffusion (extracellular to periplasm)
   D Arabinose [extracellular space] <-> D Arabinose [periplasm]
   Genes: COBRAProtein164 [lcl_NC_013198_1_prot_WP_005685771_1_999]

21. D-serine transport via diffusion (extracellular to periplasm)
   D-Serine [extracellular space] <-> D-Serine [periplasm]

22. Glycero-3-phosphocholine transport via diffusion (extracellular to periplasm)
   Sn-Glycero-3-phosphocholine [extracellular space] <-> Sn-Glycero-3-phosphocholine [periplasm]

23. Glycero-3-phospho-1-inositol transport via diffusion (extracellular to periplasm)
   Sn-Glycero-3-phospho-1-inositol [extracellular space] <-> Sn-Glycero-3-phospho-1-inositol [periplasm]

24. Glycerophosphserine transport via diffusion (extracellular to periplasm)
   Glycerophosphoserine [extracellular space] <-> Glycerophosphoserine [periplasm]

25. Beta D-galactose transport via diffusion (extracellular to periplasm)
   Beta D-Galactose [extracellular space] <-> Beta D-Galactose [periplasm]

26. L-galactonate transport via diffusion (extracellular to periplasm)
   L-Galactonate [extracellular space] <-> L-Galactonate [periplasm]

27. Glucose transport via diffusion (extracellular to periplasm)
   D-Glucose [extracellular space] <-> D-Glucose [periplasm]

28. Glycine transport via diffusion (extracellular to periplasm)
   Glycine [extracellular space] <-> Glycine [periplasm]

29. H2O transport via diffusion (extracellular to periplasm)
   H2O [extracellular space] <-> H2O [periplasm]
   Genes: none (spontaneous)

30. H2s transport via diffusion (extracellular to periplasm)
   Hydrogen sulfide [extracellular space] <-> Hydrogen sulfide [periplasm]

31. L-histidine transport via diffusion (extracellular to periplasm)
   L-Histidine [extracellular space] <-> L-Histidine [periplasm]

32. Citrate transport via diffusion extracellular to periplasm
   Isocitrate [extracellular space] <-> Isocitrate [periplasm]

33. Potassium transport via diffusion (extracellular to periplasm)
   Potassium [extracellular space] <-> Potassium [periplasm]

34. L-lysine transport via diffusion (extracellular to periplasm)
   L-Lysine [extracellular space] <-> L-Lysine [periplasm]

35. 2-O-alpha-mannosyl-D-glycerate transport via diffusion (extracellular to periplasm)
   2(alpha-D-Mannosyl)-D-glycerate [extracellular space] <-> 2(alpha-D-Mannosyl)-D-glycerate [periplasm]

36. Magnesium (Mg+2) transport via diffusion (extracellular to periplasm)
   Magnesium [extracellular space] <-> Magnesium [periplasm]

37. Mannitol transport via diffusion (extracellular to periplasm)
   D-Mannitol [extracellular space] <-> D-Mannitol [periplasm]

38. Nitrious oxide transport via diffusion (extracellular to periplasm)
   Nitrous oxide [extracellular space] <-> Nitrous oxide [periplasm]

39. Ammonia transport via diffusion (extracellular to periplasm)
   Ammonium [extracellular space] <-> Ammonium [periplasm]
   Genes: none (spontaneous)

40. Putrescine transport via diffusion (extracellular to periplasm)
   Putrescine [extracellular space] <-> Putrescine [periplasm]

41. Pyruvate transport via diffusion (extracellular to periplasm)
   Pyruvate [extracellular space] <-> Pyruvate [periplasm]

42. Raffinose transport transport via diffusion extracellular to periplasm
   Raffinose [extracellular space] <-> Raffinose [periplasm]
   Genes: COBRAProtein164 [lcl_NC_013198_1_prot_WP_005685771_1_999]

43. Ribose transport via diffusion (extracellular to periplasm)
   D-Ribose [extracellular space] <-> D-Ribose [periplasm]

44. Salicin transport transport via diffusion extracellular to periplasm
   Salicin [extracellular space] <-> Salicin [periplasm]
   Genes: COBRAProtein164 [lcl_NC_013198_1_prot_WP_005685771_1_999]

45. Tetrathionate transport via diffusion extracellular to periplasm
   Tetrathionate [extracellular space] <-> Tetrathionate [periplasm]

46. L-threonine transport via diffusion (extracellular to periplasm)
   L-Threonine [extracellular space] <-> L-Threonine [periplasm]

47. D-xylose transport via diffusion (extracellular to periplasm)
   D-Xylose [extracellular space] <-> D-Xylose [periplasm]